One subsystem of MegaModel for ASV00899;seqs=17749;samples=236 from 1 members (ModelSEED/MicrobiomeNotebooks), a genome-scale metabolic model of an organism or community that the file does not name: 15 reactions and 1 gene.
The model file names no subsystems; reactions are grouped by the subsystem or pathway that their identifiers have in BiGG, VMH, KEGG or MetaCyc, so a group may be only a fragment of its pathway.

- L-alanyl-L-aspartate + H2O <-> L-alanine + L-aspartate in the cytosol. Hydrolysis of L-alanyl-L-aspartate (EC 3.4.11.23), encoded by g.209880.CDS.1270.
- L-alanyl-L-glutamine + H2O <-> L-glutamine + L-alanine in the cytosol. Hydrolysis of L-alanyl-L-glutamine (EC 3.4.11.23), encoded by g.209880.CDS.1270.
- L-alanyl-L-glutamate + H2O <-> L-glutamate + L-alanine in the cytosol. Hydrolysis of L-alanyl-L-glutamate (EC 3.4.11.23), encoded by g.209880.CDS.1270.
- L-alanylglycine + H2O <-> L-alanine + Glycine in the cytosol. Hydrolysis of L-alanylglycine (EC 3.4.11.23), encoded by g.209880.CDS.1270.
- L-alanyl-L-histidine + H2O <-> L-histidine + L-alanine in the cytosol. Hydrolysis of L-alanyl-L-histidine (EC 3.4.11.23), encoded by g.209880.CDS.1270.
- L-alanyl-L-leucine + H2O <-> L-leucine + L-alanine in the cytosol. Hydrolysis of L-alanyl-L-leucine (EC 3.4.11.23), encoded by g.209880.CDS.1270.
- L-alanyl-L-threonine + H2O <-> L-threonine + L-alanine in the cytosol. Hydrolysis of L-alanyl-L-threonine (EC 3.4.11.23), encoded by g.209880.CDS.1270.
- L-methionyl-L-alanine + H2O <-> L-alanine + L-methionine in the cytosol. Hydrolysis of L-methionyl-L-alanine (EC 3.4.11.23), encoded by g.209880.CDS.1270.
- Glycyl-L-methionine + H2O <-> Glycine + L-methionine in the cytosol. Hydrolysis of Glycyl-L-methionine (EC 3.4.11.23), encoded by g.209880.CDS.1270.
- Glycyl-L-asparagine + H2O <-> L-asparagine + Glycine in the cytosol. Hydrolysis of Glycyl-L-asparagine (EC 3.4.11.23), encoded by g.209880.CDS.1270.
- Glycyl-L-aspartate + H2O <-> L-aspartate + Glycine in the cytosol. Hydrolysis of Glycyl-L-aspartate (EC 3.4.11.23), encoded by g.209880.CDS.1270.
- Glycyl-L-glutamine + H2O <-> L-glutamine + Glycine in the cytosol. Hydrolysis of Glycyl-L-glutamine (EC 3.4.11.23), encoded by g.209880.CDS.1270.
- Glycyl-L-glutamate + H2O <-> L-glutamate + Glycine in the cytosol. Hydrolysis of Glycyl-L-glutamate (EC 3.4.11.23), encoded by g.209880.CDS.1270.
- Glycyl-L-tyrosine + H2O <-> L-tyrosine + Glycine in the cytosol. Hydrolysis of Glycyl-L-tyrosine (EC 3.4.11.23), encoded by g.209880.CDS.1270.
- Gly-Cys + H2O -> L-cysteine + Glycine in the cytosol. Gly-Cys aminopeptidase, encoded by g.209880.CDS.1270.

Subsystem: Peptide metabolism